A KEGG organism pathway
Organism: Pseudomonas aeruginosa LES431 (Prokaryotes > Bacteria > other Gammaproteobacteria > Pseudomonas)
The steps and any description are KEGG's general ones. This genome's genes are matched to them by orthology.

Reactions:
* L-Asparagine => L-Aspartate. L-Asparagine + H2O <=> L-Aspartate + Ammonia (R00485, EC 3.5.1.1). Catalysed by L-asparaginase: T223_15585.
* 3-Cyano-L-alanine => gamma-Glutamyl-beta-cyanoalanine. 3-Cyano-L-alanine + L-Glutamate <=> gamma-Glutamyl-beta-cyanoalanine + H2O (R03970, EC 2.3.2.2). Catalysed by gamma-glutamyltranspeptidase / glutathione hydrolase: T223_00830, T223_01820, T223_19665.
* 3-Aminopropiononitrile => gamma-Glutamyl-beta-aminopropiononitrile. 3-Aminopropiononitrile + L-Glutamate <=> gamma-Glutamyl-beta-aminopropiononitrile + H2O (R03971, EC 2.3.2.2). Catalysed by gamma-glutamyltranspeptidase / glutathione hydrolase: T223_00830, T223_01820, T223_19665.
* Dhurrin => (S)-4-Hydroxymandelonitrile. Dhurrin + H2O <=> (S)-4-Hydroxymandelonitrile + beta-D-Glucose (R10035, EC 3.2.1.21). Catalysed by beta-glucosidase: T223_18430.
* Glycine <=> L-Serine. 5,10-Methylenetetrahydrofolate + Glycine + H2O <=> Tetrahydrofolate + L-Serine (R00945, EC 2.1.2.1). Catalysed by glycine hydroxymethyltransferase: glyA (T223_14610), glyA (T223_25465), glyA (T223_29720).
* Glycine => Hydrogen cyanide. Glycine + 2 Acceptor <=> Hydrogen cyanide + CO2 + 2 Reduced acceptor (R05704, EC 1.4.99.5). Catalysed by hydrogen cyanide synthase HcnA: T223_15995; hydrogen cyanide synthase HcnB: T223_15990; hydrogen cyanide synthase HcnC: T223_15985.
* Prunasin => Mandelonitrile. Prunasin + H2O <=> Mandelonitrile + D-Glucose (R02558, EC 3.2.1.21). Catalysed by beta-glucosidase: T223_18430.
* Amygdalin => Prunasin. Prunasin + D-Glucose <=> Amygdalin + H2O (R02985, EC 3.2.1.21). Catalysed by beta-glucosidase: T223_18430.
* Lotaustralin => (2R)-2-Hydroxy-2-methylbutanenitrile. Lotaustralin + H2O <=> (2R)-2-Hydroxy-2-methylbutanenitrile + beta-D-Glucose (R10039, EC 3.2.1.21). Catalysed by beta-glucosidase: T223_18430.
* Linamarin => Acetone cyanohydrin. Linamarin + H2O <=> Acetone cyanohydrin + beta-D-Glucose (R10040, EC 3.2.1.21). Catalysed by beta-glucosidase: T223_18430.

This pathway is Cyanoamino acid metabolism - Pseudomonas aeruginosa LES431.
KEGG pathway pael00460
Class: Metabolism > Metabolism of other amino acids
